. (ModelSEED/MicrobiomeNotebooks): Peptidoglycan biosynthesis
Organism: Bacteroides uniformis ATCC 8492
7 reactions and 6 genes.
The model file names no subsystems; reactions are grouped by the subsystem or pathway that their identifiers have in BiGG, VMH, KEGG or MetaCyc, so a group may be only a fragment of its pathway.

reaction | equation | compartment | EC | gene rule | PMID
UDP-N-acetylmuramoyl-L-alanyl-D-glutamyl-L-lysine:alanyl-D-alanine | ATP + Ala-Ala + UDP-N-acetylmuramoyl-L-alanyl-gamma-D-glutamyl-L-lysine -> ADP + Phosphate + H+ + UDPMurAc(oyl-L-Ala-D-gamma-Glu-L-Lys-D-Ala-D-Ala) | cytosol | 6.3.2.10 | DHPHOK_02605 or DHPHOK_08015 | -
UDPMurAc(oyl-L-Ala-D-gamma-Glu-L-Lys-D-Ala-D-Ala):undecaprenyl-phosphate phospho-N-acetylmuramoyl-pentapeptide-transferase | Undecaprenylphosphate + UDPMurAc(oyl-L-Ala-D-gamma-Glu-L-Lys-D-Ala-D-Ala) <-> UMP + MurAc(oyl-L-Ala-D-gamma-Glu-L-Lys-D-Ala-D-Ala)-diphospho- undecaprenol | cytosol | 2.7.8.13 | DHPHOK_03150 | -
UDP-N-acetylmuramoyl-L-alanyl-gamma-D-glutamyl-meso-2,6-diaminopimeloyl-D-alanyl-D-alanine:undecaprenyl-phosphate phospho-N-acetylmuramoyl-pentapeptide-transferase | Undecaprenylphosphate + UDP-N-acetylmuramoyl-L-alanyl-D-glutamyl-6-carboxy-L-lysyl-D-alanyl- D-alanine <-> UMP + Undecaprenyl-diphospho-N-acetylmuramoyl-L-alanyl-D-glutamyl-meso-2-6-diaminopimeloyl-D-alanyl-D-alanine | cytosol | 2.7.8.13 | DHPHOK_03150 | -
UDP-N-acetyl-D-glucosamine:undecaprenyl-diphospho-N-acetylmuramoyl-L-alanyl-gamma-D-glutamyl-meso-2,6-diaminopimeloyl-D-alanyl-D-alanine 4-beta-N-acetylglucosaminlytransferase | UDP-N-acetylglucosamine + Undecaprenyl-diphospho-N-acetylmuramoyl-L-alanyl-D-glutamyl-meso-2-6-diaminopimeloyl-D-alanyl-D-alanine <-> UDP + Undecaprenyl-diphospho-N-acetylmuramoyl--N-acetylglucosamine-L-ala-D-glu-meso-2-6-diaminopimeloyl-D-ala-D-ala | cytosol | 2.4.1.227 | DHPHOK_03165 | -
UDP-N-acetyl-D-glucosamine:N-acetyl-alpha-D-muramyl(oyl-L-Ala-gamma-D-Glu-L-Lys-D-Ala-D-Ala)-diphosphoundecaprenol 4-beta-N-acetylglucosaminlytransferase | UDP-N-acetylglucosamine + MurAc(oyl-L-Ala-D-gamma-Glu-L-Lys-D-Ala-D-Ala)-diphospho- undecaprenol <-> UDP + Undecaprenyl-diphospho-N-acetylmuramoyl-(N-acetylglucosamine)-L-alanyl-gamma-D-glutamyl-L-lysyl-D-alanyl-D-alanine | cytosol | 2.4.1.227 | DHPHOK_03165 | -
Undecaprenyl-diphospho-N-acetylmuramoyl-(N-acetylglucosamine)-L-alanyl-gamma-D-glutamyl-L-lysyl-D-alanyl-D-alanine:ammonia ligase (ADP-forming) | ATP + NH3 + Undecaprenyl-diphospho-N-acetylmuramoyl-(N-acetylglucosamine)-L-alanyl-gamma-D-glutamyl-L-lysyl-D-alanyl-D-alanine -> ADP + Phosphate + H+ + Undecaprenyl-diphospho-N-acetylmuramoyl-(N-acetylglucosamine)-L-alanyl-D-isoglutaminyl-L-lysyl-D-alanyl-D-alanine | cytosol | 6.3.5.- | DHPHOK_17455 | -
Undecaprenyl-diphosphate phosphohydrolase | H2O + Bactoprenyl diphosphate -> Phosphate + 2 H+ + Undecaprenylphosphate | cytosol | 3.6.1.27 | DHPHOK_04685 | -

Genes: DHPHOK_03165, DHPHOK_03150, DHPHOK_17455, DHPHOK_02605, DHPHOK_08015, DHPHOK_04685